KBase model GCF_000226565.1: Transport, extracellular
Organism: Brumicola nitratireducens FR1064
3 reactions and 2 genes.
The model file names no subsystems; reactions are grouped by the subsystem or pathway that their identifiers have in BiGG, VMH, KEGG or MetaCyc, so a group may be only a fragment of its pathway.

1. Na+/Proline-L symporter (rxn05221_c0)
   L-Proline [extracellular space] + Na+ [extracellular space] <-> L-Proline [cytosol] + Na+ [cytosol]
   Genes: GNIT_RS05665

2. phosphate transport in/out via three Na+ symporter (rxn05313_c0), EC 2.A.58.-.-
   Phosphate [extracellular space] + 3 Na+ [extracellular space] <-> Phosphate [cytosol] + 3 Na+ [cytosol]
   Genes: GNIT_RS15500

3. calcium transport in/out via proton antiporter (rxn05514_c0), EC 2.A.19.-.-
   Ca2+ [extracellular space] + H+ [cytosol] -> Ca2+ [cytosol] + H+ [extracellular space]